360115.5 (emmamglass/PATHGENN): Lysine degradation
Organism: Coxiella burnetii RSA 331
3 reactions and 3 genes.
The model file names no subsystems; reactions are grouped by the subsystem or pathway that their identifiers have in BiGG, VMH, KEGG or MetaCyc, so a group may be only a fragment of its pathway.
The model names genes by KEGG entries, such as tgr:Tgr7_1231. These are probably homologs, not this organism's own genes.

1. L-Lysine 2,3-aminomutase, EC 5.4.3.2
   L-Lysine ⇌ L-beta-Lysine  (cytosol)
   Genes: tgr:Tgr7_1231

2. glutarate-semialdehyde:NAD+ oxidoreductase, EC 1.2.1.20
   5-Oxopentanoate + H2O + NAD ⇌ Glutarate + NADH + 2 H+  (cytosol)
   Genes: cbu:CBU_1204

3. Crotonyl-Coa Reductase (Nad+), EC 1.3.1.44, 1.3.8.1
   NAD + Butyryl-CoA ⇌ NADH + H+ + Crotonyl-CoA  (cytosol)
   Genes: cbu:CBU_0270

Genes: tgr:Tgr7_1231, cbu:CBU_1204, cbu:CBU_0270